One subsystem of ecModel (SysBioChalmers/EnzymeConstrained_humanModels), a genome-scale metabolic model of Homo sapiens: 326 reactions and 63 genes (part 2 of 2).

reaction | equation | compartment | EC | gene rule | PMID
(No1) | citrulline [mitochondria] + H+ [mitochondria] + Pi [mitochondria] + 6.2746e-07 prot_P00480 [extracellular] => carbamoyl-phosphate [mitochondria] + ornithine [mitochondria] | several | - | OTC | -
(reversible) (No1) | L-glutamate 5-semialdehyde [mitochondria] + 3.9683e-05 prot_P30038 [extracellular] => 1-pyrroline-5-carboxylate [mitochondria] + H+ [mitochondria] + H2O [mitochondria] | several | - | ALDH4A1 | -
(No1) | 1-pyrroline-5-carboxylate [mitochondria] + H+ [mitochondria] + H2O [mitochondria] + 0.00018519 prot_P30038 [extracellular] => L-glutamate 5-semialdehyde [mitochondria] | several | - | ALDH4A1 | -
(arm) | 1-pyrroline-5-carboxylate + 2 H+ + NADH => pmet_HMR_3837 | mitochondria | - | PYCR3 or PYCR2 or PYCR1 or LEFTY1 or ENSG00000276657 | -
(No1) | 1.2742e-06 prot_Q53H96 [extracellular] + pmet_HMR_3837 [mitochondria] => NAD+ [mitochondria] + proline [mitochondria] | several | - | PYCR3 | -
(arm) | FAD + proline => pmet_HMR_8611 | mitochondria | - | PRODH or PRODH2 | -
(No1) | 8.2919e-06 prot_O43272 [extracellular] + pmet_HMR_8611 [mitochondria] => 1-pyrroline-5-carboxylate [mitochondria] + FADH2 [mitochondria] + H+ [mitochondria] | several | - | PRODH | -
(arm) | 1-pyrroline-5-carboxylate + H+ + ubiquinol => pmet_HMR_3838 | mitochondria | - | PRODH or PRODH2 | -
(No1) | pmet_HMR_3838 [mitochondria] + 8.2919e-06 prot_O43272 [extracellular] => proline [mitochondria] + ubiquinone [mitochondria] | several | - | PRODH | -
(reversible) (arm) | proline + ubiquinone => pmet_HMR_3838_REV | mitochondria | - | PRODH or PRODH2 | -
(reversible) (No1) | 8.2919e-06 prot_O43272 [extracellular] + pmet_HMR_3838_REV [mitochondria] => 1-pyrroline-5-carboxylate [mitochondria] + H+ [mitochondria] + ubiquinol [mitochondria] | several | - | PRODH | -
(arm) | 1-pyrroline-5-carboxylate + 2 H+ + NADPH => pmet_HMR_8609 | mitochondria | - | PYCR3 or PYCR2 or PYCR1 or LEFTY1 or ENSG00000276657 | -
(No1) | 3.7538e-06 prot_Q53H96 [extracellular] + pmet_HMR_8609 [mitochondria] => NADP+ [mitochondria] + proline [mitochondria] | several | - | PYCR3 | -
(No2) | 3.7538e-06 prot_Q96C36 [extracellular] + pmet_HMR_8609 [mitochondria] => NADP+ [mitochondria] + proline [mitochondria] | several | - | PYCR2 | -
(No3) | 3.7538e-06 prot_P32322 [extracellular] + pmet_HMR_8609 [mitochondria] => NADP+ [mitochondria] + proline [mitochondria] | several | - | PYCR1 | -
(No4) | 3.7538e-06 prot_O75610 [extracellular] + pmet_HMR_8609 [mitochondria] => NADP+ [mitochondria] + proline [mitochondria] | several | - | LEFTY1 | -
(reversible) (No2) | 8.2919e-06 prot_Q9UF12 [extracellular] + pmet_HMR_3838_REV [mitochondria] => 1-pyrroline-5-carboxylate [mitochondria] + H+ [mitochondria] + ubiquinol [mitochondria] | several | - | PRODH2 | -
(No2) | pmet_HMR_3838 [mitochondria] + 8.2919e-06 prot_Q9UF12 [extracellular] => proline [mitochondria] + ubiquinone [mitochondria] | several | - | PRODH2 | -
(No2) | 8.2919e-06 prot_Q9UF12 [extracellular] + pmet_HMR_8611 [mitochondria] => 1-pyrroline-5-carboxylate [mitochondria] + FADH2 [mitochondria] + H+ [mitochondria] | several | - | PRODH2 | -
(No2) | 1.2742e-06 prot_Q96C36 [extracellular] + pmet_HMR_3837 [mitochondria] => NAD+ [mitochondria] + proline [mitochondria] | several | - | PYCR2 | -
(No3) | 1.2742e-06 prot_P32322 [extracellular] + pmet_HMR_3837 [mitochondria] => NAD+ [mitochondria] + proline [mitochondria] | several | - | PYCR1 | -
(No4) | 1.2742e-06 prot_O75610 [extracellular] + pmet_HMR_3837 [mitochondria] => NAD+ [mitochondria] + proline [mitochondria] | several | - | LEFTY1 | -
(No2) | 2.4539e-07 prot_P05089 [extracellular] + pmet_HMR_8426 [mitochondria] => ornithine [mitochondria] + urea [mitochondria] | several | - | ARG1 | -
(No1) | FAD [mitochondria] + sarcosine [mitochondria] + THF [mitochondria] + 0.0042735 prot_Q9UL12 [extracellular] => 5,10-methylene-THF [mitochondria] + FADH2 [mitochondria] + glycine [mitochondria] | several | - | SARDH | -
(No1) | D-proline [cytosol] + O2 [cytosol] + 2.7233e-05 prot_P14920 [extracellular] => 1-pyrroline-2-carboxylate [cytosol] + H+ [cytosol] + H2O2 [cytosol] | several | - | DAO | -
D-Proline Oxidase, Perixosomal (No1) | O2 [peroxisome] + D-proline [peroxisome] + 2.7233e-05 prot_P14920 [extracellular] => H+ [peroxisome] + H2O2 [peroxisome] + 1-pyrroline-2-carboxylate [peroxisome] | several | - | DAO | -
N4-Acetylaminobutanal:NAD+ Oxidoreductase, Mitochondrial (arm) | H2O + NAD+ + N4-acetylaminobutanal => pmet_NABTNOm | mitochondria | - | ALDH2 or ALDH1B1 or ALDH4A1 | -
N4-Acetylaminobutanal:NAD+ Oxidoreductase, Mitochondrial (No1) | 7.9365e-05 prot_P05091 [extracellular] + pmet_NABTNOm [mitochondria] => 2 H+ [mitochondria] + NADH [mitochondria] + 4-acetamidobutanoate [mitochondria] | several | - | ALDH2 | -
N4-Acetylaminobutanal:NAD+ Oxidoreductase, Mitochondrial (No2) | 7.9365e-05 prot_P30837 [extracellular] + pmet_NABTNOm [mitochondria] => 2 H+ [mitochondria] + NADH [mitochondria] + 4-acetamidobutanoate [mitochondria] | several | - | ALDH1B1 | -
N4-Acetylaminobutanal:NAD+ Oxidoreductase, Mitochondrial (No3) | 2.3148e-05 prot_P30038 [extracellular] + pmet_NABTNOm [mitochondria] => 2 H+ [mitochondria] + NADH [mitochondria] + 4-acetamidobutanoate [mitochondria] | several | - | ALDH4A1 | -
L-Proline, 2-Oxoglutarate:Oxygen Oxidoreductase (4-Hydroxylating), Endoplasmatic Reticulum (arm) | O2 + AKG + proline => pmet_PROAKGOX1r | endoplasmic reticulum | - | (P4HA1 and P4HB) or (P4HA2 and P4HB) | -
L-Proline, 2-Oxoglutarate:Oxygen Oxidoreductase (4-Hydroxylating), Endoplasmatic Reticulum (No1) | 3.5613e-05 prot_P13674 [extracellular] + 3.5613e-05 prot_P07237 [extracellular] + pmet_PROAKGOX1r [endoplasmic reticulum] => CO2 [endoplasmic reticulum] + succinate [endoplasmic reticulum] + trans-4-hydroxy-L-proline [endoplasmic reticulum] | several | - | P4HA1 and P4HB | -
L-Proline, 2-Oxoglutarate:Oxygen Oxidoreductase (4-Hydroxylating), Endoplasmatic Reticulum (No2) | 3.5613e-05 prot_O15460 [extracellular] + 3.5613e-05 prot_P07237 [extracellular] + pmet_PROAKGOX1r [endoplasmic reticulum] => CO2 [endoplasmic reticulum] + succinate [endoplasmic reticulum] + trans-4-hydroxy-L-proline [endoplasmic reticulum] | several | - | P4HA2 and P4HB | -
L-Erythro-4-Hydroxyglutamate:2-Oxoglutarate Aminotransferase (No1) | AKG [cytosol] + L-erythro-4-hydroxyglutamate [cytosol] + 8.6266e-07 prot_P17174 [extracellular] => glutamate [cytosol] + 4-hydroxy-2-oxoglutarate [cytosol] | several | - | GOT1 | -
HMR_3832 | arginine + H2O => citrulline + H+ + NH3 | cytosol | 3.5.3.6 | - | -
HMR 4782 | 2 H+ + O2 + trans-4-hydroxy-L-proline => 2 H2O + L-1-pyrroline-3-hydroxy-5-carboxylate | cytosol | 1.5.99.- | - | -
HMR_6955 | 1-pyrroline + H2O => 4-aminobutanal | mitochondria | 2.6.1.82 | - | -
(reversible) | 4-aminobutanal => 1-pyrroline + H2O | mitochondria | 2.6.1.82 | - | -
(arm) | 4-aminobutanal + H2O + NADP+ => pmet_HMR_4605 | mitochondria | - | ALDH3A2 or ALDH2 or ALDH1B1 or ALDH9A1 or ALDH7A1 | -
(No1) | 7.4873e-05 prot_P51648 [extracellular] + pmet_HMR_4605 [mitochondria] => 4-aminobutyrate [mitochondria] + 2 H+ [mitochondria] + NADPH [mitochondria] | several | - | ALDH3A2 | -
(No2) | 7.4873e-05 prot_P05091 [extracellular] + pmet_HMR_4605 [mitochondria] => 4-aminobutyrate [mitochondria] + 2 H+ [mitochondria] + NADPH [mitochondria] | several | - | ALDH2 | -
(No3) | 7.4873e-05 prot_P30837 [extracellular] + pmet_HMR_4605 [mitochondria] => 4-aminobutyrate [mitochondria] + 2 H+ [mitochondria] + NADPH [mitochondria] | several | - | ALDH1B1 | -
(No4) | 7.4873e-05 prot_P49189 [extracellular] + pmet_HMR_4605 [mitochondria] => 4-aminobutyrate [mitochondria] + 2 H+ [mitochondria] + NADPH [mitochondria] | several | - | ALDH9A1 | -
(No5) | 1.0064e-06 prot_P49419 [extracellular] + pmet_HMR_4605 [mitochondria] => 4-aminobutyrate [mitochondria] + 2 H+ [mitochondria] + NADPH [mitochondria] | several | - | ALDH7A1 | -
HMR_6957 | CoA + H+ + N1,N12-diacetylspermine => acetyl-CoA + N1-acetylspermine | peroxisome | - | - | -
(reversible) | acetyl-CoA + N1-acetylspermine => CoA + H+ + N1,N12-diacetylspermine | peroxisome | - | - | -
(arm) | H2O + N1,N12-diacetylspermine + O2 => pmet_HMR_6964 | peroxisome | - | SMOX or PAOX | -
(No1) | 3.6792e-05 prot_Q9NWM0 [extracellular] + pmet_HMR_6964 [peroxisome] => acetamidopropanal [peroxisome] + H2O2 [peroxisome] + N1-acetylspermidine [peroxisome] | several | - | SMOX | -
(arm) | CoA + H+ + N1-acetylspermidine => pmet_HMR_6939 | peroxisome | - | SAT1 or SAT2 | -
(No1) | 4.9383e-06 prot_P21673 [extracellular] + pmet_HMR_6939 [peroxisome] => acetyl-CoA [peroxisome] + spermidine [peroxisome] | several | - | SAT1 | -
(reversible) (arm) | acetyl-CoA + spermine => pmet_HMR_6930_REV | peroxisome | - | SAT1 or SAT2 | -
(reversible) (No1) | 5.5556e-05 prot_P21673 [extracellular] + pmet_HMR_6930_REV [peroxisome] => CoA [peroxisome] + H+ [peroxisome] + N1-acetylspermine [peroxisome] | several | - | SAT1 | -
(arm) | CoA + H+ + N1-acetylspermine => pmet_HMR_6930 | peroxisome | - | SAT1 or SAT2 | -
(No1) | 0.0023148 prot_P21673 [extracellular] + pmet_HMR_6930 [peroxisome] => acetyl-CoA [peroxisome] + spermine [peroxisome] | several | - | SAT1 | -
(reversible) (arm) | acetyl-CoA + spermidine => pmet_HMR_6939_REV | peroxisome | - | SAT1 or SAT2 | -
(reversible) (No1) | 3.1928e-05 prot_P21673 [extracellular] + pmet_HMR_6939_REV [peroxisome] => CoA [peroxisome] + H+ [peroxisome] + N1-acetylspermidine [peroxisome] | several | - | SAT1 | -
(arm) | H2O + N1-acetylspermidine + O2 => pmet_HMR_6962 | peroxisome | - | SMOX or PAOX | -
(No1) | 4.0611e-07 prot_Q9NWM0 [extracellular] + pmet_HMR_6962 [peroxisome] => acetamidopropanal [peroxisome] + H2O2 [peroxisome] + putrescine [peroxisome] | several | - | SMOX | -
(No2) | 1.8519e-05 prot_Q6QHF9 [extracellular] + pmet_HMR_6962 [peroxisome] => acetamidopropanal [peroxisome] + H2O2 [peroxisome] + putrescine [peroxisome] | several | - | PAOX | -
(reversible) (No2) | 3.1928e-05 prot_Q96F10 [extracellular] + pmet_HMR_6939_REV [peroxisome] => CoA [peroxisome] + H+ [peroxisome] + N1-acetylspermidine [peroxisome] | several | - | SAT2 | -
(arm) | H2O + O2 + spermine => pmet_HMR_6933 | peroxisome | - | AOC1 or AOC3 or AOC2 | -
(No1) | 6.9444e-05 prot_P19801 [extracellular] + pmet_HMR_6933 [peroxisome] => H+ [peroxisome] + H2O2 [peroxisome] + NH3 [peroxisome] + spermine monoaldehyde [peroxisome] | several | - | AOC1 | -
(arm) | H2O + O2 + spermine monoaldehyde => pmet_HMR_6936 | peroxisome | - | AOC1 or AOC3 or AOC2 | -
(No1) | 6.9444e-05 prot_P19801 [extracellular] + pmet_HMR_6936 [peroxisome] => H+ [peroxisome] + H2O2 [peroxisome] + NH3 [peroxisome] + spermine dialdehyde [peroxisome] | several | - | AOC1 | -
(No2) | 2.5253e-06 prot_Q16853 [extracellular] + pmet_HMR_6936 [peroxisome] => H+ [peroxisome] + H2O2 [peroxisome] + NH3 [peroxisome] + spermine dialdehyde [peroxisome] | several | - | AOC3 | -
(No3) | 2.5253e-06 prot_O75106 [extracellular] + pmet_HMR_6936 [peroxisome] => H+ [peroxisome] + H2O2 [peroxisome] + NH3 [peroxisome] + spermine dialdehyde [peroxisome] | several | - | AOC2 | -
(No2) | 2.5253e-06 prot_Q16853 [extracellular] + pmet_HMR_6933 [peroxisome] => H+ [peroxisome] + H2O2 [peroxisome] + NH3 [peroxisome] + spermine monoaldehyde [peroxisome] | several | - | AOC3 | -
(No3) | 2.5253e-06 prot_O75106 [extracellular] + pmet_HMR_6933 [peroxisome] => H+ [peroxisome] + H2O2 [peroxisome] + NH3 [peroxisome] + spermine monoaldehyde [peroxisome] | several | - | AOC2 | -
(No2) | 0.0023148 prot_Q96F10 [extracellular] + pmet_HMR_6930 [peroxisome] => acetyl-CoA [peroxisome] + spermine [peroxisome] | several | - | SAT2 | -
(arm) | H2O + N1-acetylspermine + O2 => pmet_HMR_6959 | peroxisome | - | SMOX or PAOX | -
(No1) | 0.00099206 prot_Q9NWM0 [extracellular] + pmet_HMR_6959 [peroxisome] => acetamidopropanal [peroxisome] + H2O2 [peroxisome] + spermidine [peroxisome] | several | - | SMOX | -
(arm) | H2O + O2 + spermidine => pmet_HMR_6943 | peroxisome | - | AOC1 or AOC3 or AOC2 | -
(No1) | 2.4757e-08 prot_P19801 [extracellular] + pmet_HMR_6943 [peroxisome] => H+ [peroxisome] + H2O2 [peroxisome] + NH3 [peroxisome] + spermidine monoaldehyde 1 [peroxisome] | several | - | AOC1 | -
(arm) | H2O + O2 + spermidine monoaldehyde 1 => pmet_HMR_6949 | peroxisome | - | AOC1 or AOC3 or AOC2 | -
(No1) | 6.9444e-05 prot_P19801 [extracellular] + pmet_HMR_6949 [peroxisome] => H+ [peroxisome] + H2O2 [peroxisome] + NH3 [peroxisome] + spermidine dialdehyde [peroxisome] | several | - | AOC1 | -
(No2) | 2.5253e-06 prot_Q16853 [extracellular] + pmet_HMR_6949 [peroxisome] => H+ [peroxisome] + H2O2 [peroxisome] + NH3 [peroxisome] + spermidine dialdehyde [peroxisome] | several | - | AOC3 | -
(No3) | 2.5253e-06 prot_O75106 [extracellular] + pmet_HMR_6949 [peroxisome] => H+ [peroxisome] + H2O2 [peroxisome] + NH3 [peroxisome] + spermidine dialdehyde [peroxisome] | several | - | AOC2 | -
(No2) | 2.5253e-06 prot_Q16853 [extracellular] + pmet_HMR_6943 [peroxisome] => H+ [peroxisome] + H2O2 [peroxisome] + NH3 [peroxisome] + spermidine monoaldehyde 1 [peroxisome] | several | - | AOC3 | -
(No3) | 2.5253e-06 prot_O75106 [extracellular] + pmet_HMR_6943 [peroxisome] => H+ [peroxisome] + H2O2 [peroxisome] + NH3 [peroxisome] + spermidine monoaldehyde 1 [peroxisome] | several | - | AOC2 | -
(arm) | H2O + O2 + spermidine => pmet_HMR_6946 | peroxisome | - | AOC1 or AOC3 or AOC2 | -
(No1) | 2.4757e-08 prot_P19801 [extracellular] + pmet_HMR_6946 [peroxisome] => H+ [peroxisome] + H2O2 [peroxisome] + NH3 [peroxisome] + spermidine monoaldehyde 2 [peroxisome] | several | - | AOC1 | -
(arm) | H2O + O2 + spermidine monoaldehyde 2 => pmet_HMR_6952 | peroxisome | - | AOC1 or AOC3 or AOC2 | -
(No1) | 6.9444e-05 prot_P19801 [extracellular] + pmet_HMR_6952 [peroxisome] => H+ [peroxisome] + H2O2 [peroxisome] + NH3 [peroxisome] + spermidine dialdehyde [peroxisome] | several | - | AOC1 | -
(No2) | 2.5253e-06 prot_Q16853 [extracellular] + pmet_HMR_6952 [peroxisome] => H+ [peroxisome] + H2O2 [peroxisome] + NH3 [peroxisome] + spermidine dialdehyde [peroxisome] | several | - | AOC3 | -
(No3) | 2.5253e-06 prot_O75106 [extracellular] + pmet_HMR_6952 [peroxisome] => H+ [peroxisome] + H2O2 [peroxisome] + NH3 [peroxisome] + spermidine dialdehyde [peroxisome] | several | - | AOC2 | -
(No2) | 2.5253e-06 prot_Q16853 [extracellular] + pmet_HMR_6946 [peroxisome] => H+ [peroxisome] + H2O2 [peroxisome] + NH3 [peroxisome] + spermidine monoaldehyde 2 [peroxisome] | several | - | AOC3 | -
(No3) | 2.5253e-06 prot_O75106 [extracellular] + pmet_HMR_6946 [peroxisome] => H+ [peroxisome] + H2O2 [peroxisome] + NH3 [peroxisome] + spermidine monoaldehyde 2 [peroxisome] | several | - | AOC2 | -
(No2) | 8.7627e-06 prot_Q6QHF9 [extracellular] + pmet_HMR_6959 [peroxisome] => acetamidopropanal [peroxisome] + H2O2 [peroxisome] + spermidine [peroxisome] | several | - | PAOX | -
(reversible) (No2) | 5.5556e-05 prot_Q96F10 [extracellular] + pmet_HMR_6930_REV [peroxisome] => CoA [peroxisome] + H+ [peroxisome] + N1-acetylspermine [peroxisome] | several | - | SAT2 | -
(No2) | 4.9383e-06 prot_Q96F10 [extracellular] + pmet_HMR_6939 [peroxisome] => acetyl-CoA [peroxisome] + spermidine [peroxisome] | several | - | SAT2 | -
(No2) | 8.7627e-06 prot_Q6QHF9 [extracellular] + pmet_HMR_6964 [peroxisome] => acetamidopropanal [peroxisome] + H2O2 [peroxisome] + N1-acetylspermidine [peroxisome] | several | - | PAOX | -
(arm) | arginine + H2O => pmet_HMR_3816 | cytosol | - | ARG2 or ARG1 | -
(No1) | pmet_HMR_3816 [cytosol] + 2.4539e-07 prot_P78540 [extracellular] => ornithine [cytosol] + urea [cytosol] | several | - | ARG2 | -
(No1) | H+ [cytosol] + ornithine [cytosol] + 3.5704e-06 prot_P11926 [extracellular] => CO2 [cytosol] + putrescine [cytosol] | several | - | ODC1 | -
(reversible) (No1) | acetate [cytosol] + ornithine [cytosol] + 1.5694e-06 prot_Q03154 [extracellular] => H2O [cytosol] + N-acetylornithine [cytosol] | several | - | ACY1 | -
(No1) | H2O [cytosol] + N-acetylornithine [cytosol] + 1.5694e-06 prot_Q03154 [extracellular] => acetate [cytosol] + ornithine [cytosol] | several | - | ACY1 | -
(No2) | pmet_HMR_3816 [cytosol] + 2.4539e-07 prot_P05089 [extracellular] => ornithine [cytosol] + urea [cytosol] | several | - | ARG1 | -
(No1) | 1-pyrroline-5-carboxylate [cytosol] + H+ [cytosol] + H2O [cytosol] + 0.00018519 prot_P30038 [extracellular] => L-glutamate 5-semialdehyde [cytosol] | several | - | ALDH4A1 | -
(reversible) (No1) | L-glutamate 5-semialdehyde [cytosol] + 3.9683e-05 prot_P30038 [extracellular] => 1-pyrroline-5-carboxylate [cytosol] + H+ [cytosol] + H2O [cytosol] | several | - | ALDH4A1 | -
(arm) | 1-pyrroline-5-carboxylate + 2 H+ + NADPH => pmet_HMR_3833 | cytosol | - | PYCR3 or PYCR2 or PYCR1 or LEFTY1 or ENSG00000276657 | -
(No1) | pmet_HMR_3833 [cytosol] + 3.7538e-06 prot_Q53H96 [extracellular] => NADP+ [cytosol] + proline [cytosol] | several | - | PYCR3 | -
(arm) | AKG + O2 + proline => pmet_HMR_4776 | cytosol | - | P4HA2 or P4HA1 or P4HA3 | -
(No1) | pmet_HMR_4776 [cytosol] + 3.5613e-05 prot_O15460 [extracellular] => CO2 [cytosol] + succinate [cytosol] + trans-4-hydroxy-L-proline [cytosol] | several | - | P4HA2 | -
(arm) | NAD+ + trans-4-hydroxy-L-proline => pmet_HMR_4778 | cytosol | - | PYCR3 or PYCR2 or PYCR1 or LEFTY1 or ENSG00000276657 | -
(No1) | 1.2742e-06 prot_Q53H96 [extracellular] + pmet_HMR_4778 [cytosol] => 2 H+ [cytosol] + L-1-pyrroline-3-hydroxy-5-carboxylate [cytosol] + NADH [cytosol] | several | - | PYCR3 | -
(No2) | 1.2742e-06 prot_Q96C36 [extracellular] + pmet_HMR_4778 [cytosol] => 2 H+ [cytosol] + L-1-pyrroline-3-hydroxy-5-carboxylate [cytosol] + NADH [cytosol] | several | - | PYCR2 | -
(No3) | 1.2742e-06 prot_P32322 [extracellular] + pmet_HMR_4778 [cytosol] => 2 H+ [cytosol] + L-1-pyrroline-3-hydroxy-5-carboxylate [cytosol] + NADH [cytosol] | several | - | PYCR1 | -
(No4) | 1.2742e-06 prot_O75610 [extracellular] + pmet_HMR_4778 [cytosol] => 2 H+ [cytosol] + L-1-pyrroline-3-hydroxy-5-carboxylate [cytosol] + NADH [cytosol] | several | - | LEFTY1 | -
(arm) | NADP+ + trans-4-hydroxy-L-proline => pmet_HMR_4780 | cytosol | - | PYCR3 or PYCR2 or PYCR1 or LEFTY1 or ENSG00000276657 | -
(No1) | 5.0505e-06 prot_Q53H96 [extracellular] + pmet_HMR_4780 [cytosol] => 2 H+ [cytosol] + L-1-pyrroline-3-hydroxy-5-carboxylate [cytosol] + NADPH [cytosol] | several | - | PYCR3 | -
(No2) | 5.0505e-06 prot_Q96C36 [extracellular] + pmet_HMR_4780 [cytosol] => 2 H+ [cytosol] + L-1-pyrroline-3-hydroxy-5-carboxylate [cytosol] + NADPH [cytosol] | several | - | PYCR2 | -
(No3) | 5.0505e-06 prot_P32322 [extracellular] + pmet_HMR_4780 [cytosol] => 2 H+ [cytosol] + L-1-pyrroline-3-hydroxy-5-carboxylate [cytosol] + NADPH [cytosol] | several | - | PYCR1 | -
(No4) | 5.0505e-06 prot_O75610 [extracellular] + pmet_HMR_4780 [cytosol] => 2 H+ [cytosol] + L-1-pyrroline-3-hydroxy-5-carboxylate [cytosol] + NADPH [cytosol] | several | - | LEFTY1 | -
(No2) | pmet_HMR_4776 [cytosol] + 3.5613e-05 prot_P13674 [extracellular] => CO2 [cytosol] + succinate [cytosol] + trans-4-hydroxy-L-proline [cytosol] | several | - | P4HA1 | -
(No3) | pmet_HMR_4776 [cytosol] + 3.5613e-05 prot_Q7Z4N8 [extracellular] => CO2 [cytosol] + succinate [cytosol] + trans-4-hydroxy-L-proline [cytosol] | several | - | P4HA3 | -
(No1) | FAD [cytosol] + proline [cytosol] + 8.2919e-06 prot_Q9UF12 [extracellular] => 1-pyrroline-5-carboxylate [cytosol] + FADH2 [cytosol] + H+ [cytosol] | several | - | PRODH2 | -
(arm) | 1-pyrroline-5-carboxylate + 2 H+ + NADH => pmet_HMR_3835 | cytosol | - | PYCR3 or PYCR2 or PYCR1 or LEFTY1 or ENSG00000276657 | -
(No1) | 1.2742e-06 prot_Q53H96 [extracellular] + pmet_HMR_3835 [cytosol] => NAD+ [cytosol] + proline [cytosol] | several | - | PYCR3 | -
(No2) | 1.2742e-06 prot_Q96C36 [extracellular] + pmet_HMR_3835 [cytosol] => NAD+ [cytosol] + proline [cytosol] | several | - | PYCR2 | -
(No3) | 1.2742e-06 prot_P32322 [extracellular] + pmet_HMR_3835 [cytosol] => NAD+ [cytosol] + proline [cytosol] | several | - | PYCR1 | -
(No4) | 1.2742e-06 prot_O75610 [extracellular] + pmet_HMR_3835 [cytosol] => NAD+ [cytosol] + proline [cytosol] | several | - | LEFTY1 | -
(No2) | pmet_HMR_3833 [cytosol] + 3.7538e-06 prot_Q96C36 [extracellular] => NADP+ [cytosol] + proline [cytosol] | several | - | PYCR2 | -
(No3) | pmet_HMR_3833 [cytosol] + 3.7538e-06 prot_P32322 [extracellular] => NADP+ [cytosol] + proline [cytosol] | several | - | PYCR1 | -
(No4) | pmet_HMR_3833 [cytosol] + 3.7538e-06 prot_O75610 [extracellular] => NADP+ [cytosol] + proline [cytosol] | several | - | LEFTY1 | -
(arm) | 2 N-(omega)-hydroxyarginine + NADPH + 2 O2 => pmet_HMR_3993 | cytosol | - | NOS2 or NOS1 or NOS3 | -
(No1) | pmet_HMR_3993 [cytosol] + 1.177e-05 prot_P35228 [extracellular] => 2 citrulline [cytosol] + H+ [cytosol] + 2 H2O [cytosol] + NADP+ [cytosol] + 2 NO [cytosol] | several | - | NOS2 | -
(No2) | pmet_HMR_3993 [cytosol] + 1.177e-05 prot_P29475 [extracellular] => 2 citrulline [cytosol] + H+ [cytosol] + 2 H2O [cytosol] + NADP+ [cytosol] + 2 NO [cytosol] | several | - | NOS1 | -
(No3) | pmet_HMR_3993 [cytosol] + 1.177e-05 prot_P29474 [extracellular] => 2 citrulline [cytosol] + H+ [cytosol] + 2 H2O [cytosol] + NADP+ [cytosol] + 2 NO [cytosol] | several | - | NOS3 | -
(arm) | arginine + H+ + NADPH + O2 => pmet_HMR_4190 | cytosol | - | NOS2 or NOS1 or NOS3 | -
(No1) | 1.177e-05 prot_P35228 [extracellular] + pmet_HMR_4190 [cytosol] => H2O [cytosol] + N-(omega)-hydroxyarginine [cytosol] + NADP+ [cytosol] | several | - | NOS2 | -
(reversible) (arm) | H2O + N-(omega)-hydroxyarginine + NADP+ => pmet_HMR_4190_REV | cytosol | - | NOS2 or NOS1 or NOS3 | -
(reversible) (No1) | 6.5669e-06 prot_P35228 [extracellular] + pmet_HMR_4190_REV [cytosol] => arginine [cytosol] + H+ [cytosol] + NADPH [cytosol] + O2 [cytosol] | several | - | NOS2 | -
L-Arginine, NADPH:Oxygen Oxidoreductase (Nitric-Oxide-Forming) (arm) | arginine + 2 NADPH + 2 O2 => pmet_r0145 | cytosol | - | NOS2 or NOS1 or NOS3 | -
L-Arginine, NADPH:Oxygen Oxidoreductase (Nitric-Oxide-Forming) (No1) | 2.354e-05 prot_P35228 [extracellular] + pmet_r0145 [cytosol] => citrulline [cytosol] + 2 H2O [cytosol] + 2 NADP+ [cytosol] + NO [cytosol] | several | - | NOS2 | -
L-Arginine, NADPH:Oxygen Oxidoreductase (Nitric-Oxide-Forming) (No2) | 2.354e-05 prot_P29475 [extracellular] + pmet_r0145 [cytosol] => citrulline [cytosol] + 2 H2O [cytosol] + 2 NADP+ [cytosol] + NO [cytosol] | several | - | NOS1 | -
L-Arginine, NADPH:Oxygen Oxidoreductase (Nitric-Oxide-Forming) (No3) | 2.354e-05 prot_P29474 [extracellular] + pmet_r0145 [cytosol] => citrulline [cytosol] + 2 H2O [cytosol] + 2 NADP+ [cytosol] + NO [cytosol] | several | - | NOS3 | -
(reversible) (No2) | 6.5669e-06 prot_P29475 [extracellular] + pmet_HMR_4190_REV [cytosol] => arginine [cytosol] + H+ [cytosol] + NADPH [cytosol] + O2 [cytosol] | several | - | NOS1 | -
(reversible) (No3) | 6.5669e-06 prot_P29474 [extracellular] + pmet_HMR_4190_REV [cytosol] => arginine [cytosol] + H+ [cytosol] + NADPH [cytosol] + O2 [cytosol] | several | - | NOS3 | -
(No2) | 1.177e-05 prot_P29475 [extracellular] + pmet_HMR_4190 [cytosol] => H2O [cytosol] + N-(omega)-hydroxyarginine [cytosol] + NADP+ [cytosol] | several | - | NOS1 | -
(No3) | 1.177e-05 prot_P29474 [extracellular] + pmet_HMR_4190 [cytosol] => H2O [cytosol] + N-(omega)-hydroxyarginine [cytosol] + NADP+ [cytosol] | several | - | NOS3 | -
(No1) | creatine [cytosol] + H+ [cytosol] + SAH [cytosol] + 7.3099e-05 prot_Q14353 [extracellular] => guanidinoacetate [cytosol] + SAM [cytosol] | several | - | GAMT | -
(reversible) (No1) | guanidinoacetate [cytosol] + SAM [cytosol] + 0.0034294 prot_Q14353 [extracellular] => creatine [cytosol] + H+ [cytosol] + SAH [cytosol] | several | - | GAMT | -
(No1) | 4-aminobutyrate [cytosol] + ATP [cytosol] + histidine [cytosol] + 5.9577e-05 prot_A5YM72 [extracellular] => AMP [cytosol] + 2 H+ [cytosol] + homocarnosine [cytosol] + PPi [cytosol] | several | - | CARNS1 | -
(arm) | H+ + H2O + homocarnosine => pmet_HMR_4607 | cytosol | - | CNDP2 or CNDP1 | -
(No1) | pmet_HMR_4607 [cytosol] + 4.4803e-06 prot_Q96KP4 [extracellular] => 4-aminobutyrate [cytosol] + histidine [cytosol] | several | - | CNDP2 | -
(No2) | pmet_HMR_4607 [cytosol] + 1.5432e-05 prot_Q96KN2 [extracellular] => 4-aminobutyrate [cytosol] + histidine [cytosol] | several | - | CNDP1 | -
(arm) | ADP + creatine-phosphate + H+ => pmet_HMR_8427 | mitochondria | - | CKM or CKMT2 or CKB or CKMT1A or CKMT1B | -
(No1) | pmet_HMR_8427 [mitochondria] + 5.7475e-07 prot_P06732 [extracellular] => ATP [mitochondria] + creatine [mitochondria] | several | - | CKM | -
(reversible) (arm) | ATP + creatine => pmet_HMR_8427_REV | mitochondria | - | CKM or CKMT2 or CKB or CKMT1A or CKMT1B | -
(reversible) (No1) | 6.6613e-07 prot_P06732 [extracellular] + pmet_HMR_8427_REV [mitochondria] => ADP [mitochondria] + creatine-phosphate [mitochondria] + H+ [mitochondria] | several | - | CKM | -
(reversible) (No2) | 6.6613e-07 prot_P17540 [extracellular] + pmet_HMR_8427_REV [mitochondria] => ADP [mitochondria] + creatine-phosphate [mitochondria] + H+ [mitochondria] | several | - | CKMT2 | -
(reversible) (No3) | 6.6613e-07 prot_P12277 [extracellular] + pmet_HMR_8427_REV [mitochondria] => ADP [mitochondria] + creatine-phosphate [mitochondria] + H+ [mitochondria] | several | - | CKB | -
(reversible) (No4) | 6.6613e-07 prot_P12532 [extracellular] + pmet_HMR_8427_REV [mitochondria] => ADP [mitochondria] + creatine-phosphate [mitochondria] + H+ [mitochondria] | several | - | CKMT1A | -
(No2) | pmet_HMR_8427 [mitochondria] + 5.7475e-07 prot_P17540 [extracellular] => ATP [mitochondria] + creatine [mitochondria] | several | - | CKMT2 | -
(No3) | pmet_HMR_8427 [mitochondria] + 5.7475e-07 prot_P12277 [extracellular] => ATP [mitochondria] + creatine [mitochondria] | several | - | CKB | -
(No4) | pmet_HMR_8427 [mitochondria] + 5.7475e-07 prot_P12532 [extracellular] => ATP [mitochondria] + creatine [mitochondria] | several | - | CKMT1A | -

Subsystem: Arginine and proline metabolism